A KEGG organism pathway
Organism: Helicobacter pylori UM037 (Prokaryotes > Bacteria > Campylobacterota > Helicobacter)
Projected from a reference pathway through KEGG orthologs, so not all of it need apply to this organism.

[Reactions]
- D-Glucose 1-phosphate => UDP-glucose. UTP + D-Glucose 1-phosphate <=> Diphosphate + UDP-glucose (R00289, EC 2.7.7.9). Catalysed by UTP--glucose-1-phosphate uridylyltransferase: K750_05540.
- D-Ribulose 5-phosphate <=> D-Xylulose 5-phosphate (R01529, EC 5.1.3.1). Catalysed by ribulose-phosphate 3-epimerase: K750_00475.
- D-Ribulose 1-phosphate <=> Glycerone phosphate + Glycolaldehyde (R12696, EC 4.1.2.17). Catalysed by L-fuculose-phosphate aldolase: K750_10315.

The pathway described above: Pentose and glucuronate interconversions - Helicobacter pylori UM037
KEGG pathway hpyi00040
Class: Metabolism > Carbohydrate metabolism
